Methane metabolism in Carnobacterium maltaromaticum
Subsystem of Carnobacterium_maltaromaticum_A35_bc79__testmultiplegenomes.RAST.fbamodel (TheMEMOLab/SalmonMicrobialGenomeAtlas_SMGA), a genome-scale metabolic model of Carnobacterium maltaromaticum. It holds 7 reactions and 9 genes.
The model file names no subsystems; reactions are grouped by the subsystem or pathway that their identifiers have in BiGG, VMH, KEGG or MetaCyc, so a group may be only a fragment of its pathway.

1. Hydrogen Coenzyme F420 oxidoreductase, EC 1.12.98.1
   Coenzyme F420 + H2 ⇌ Reduced coenzyme F420  (cytosol_0)
   Genes: Carnobacterium_maltaromaticum_A35_bc79__testmultiplegenomes.RAST.CDS.439 or Carnobacterium_maltaromaticum_A35_bc79__testmultiplegenomes.RAST.CDS.440 or Carnobacterium_maltaromaticum_A35_bc79__testmultiplegenomes.RAST.CDS.441

2. ATP:D-fructose-6-phosphate 1-phosphotransferase, EC 2.7.1.11
   ATP + D-fructose-6-phosphate → ADP + H+ + D-fructose-1,6-bisphosphate  (cytosol_0)
   Genes: Carnobacterium_maltaromaticum_A35_bc79__testmultiplegenomes.RAST.CDS.1805

3. D-Fructose-1,6-bisphosphate 1-phosphohydrolase, EC 3.1.3.11
   H2O + D-fructose-1,6-bisphosphate → Phosphate + D-fructose-6-phosphate  (cytosol_0)
   Genes: Carnobacterium_maltaromaticum_A35_bc79__testmultiplegenomes.RAST.CDS.1085

4. D fructose 1 6 bisphosphate D glyceraldehyde 3 phosphate lyase glycerone phosphate forming, EC 4.1.2.13
   D-fructose-1,6-bisphosphate ⇌ Glycerone-phosphate + Glyceraldehyde3-phosphate  (cytosol_0)
   Genes: Carnobacterium_maltaromaticum_A35_bc79__testmultiplegenomes.RAST.CDS.215 or Carnobacterium_maltaromaticum_A35_bc79__testmultiplegenomes.RAST.CDS.214

5. S-(hydroxymethyl)glutathione dehydrogenase, EC 1.-.-.-, 1.1.1.284
   NAD + S-(Hydroxymethyl)glutathione ⇌ NADH + H+ + S-Formylglutathione  (cytosol_0)
   Genes: Carnobacterium_maltaromaticum_A35_bc79__testmultiplegenomes.RAST.CDS.443

6. S-Formylglutathione hydrolase, EC 3.1.2.12
   H2O + S-Formylglutathione ⇌ GSH + Formate + H+  (cytosol_0)
   Genes: Carnobacterium_maltaromaticum_A35_bc79__testmultiplegenomes.RAST.CDS.444

7. S-(hydroxymethyl)glutathione synthase, EC 4.4.1.22
   GSH + Formaldehyde ⇌ S-(Hydroxymethyl)glutathione  (cytosol_0)
   Genes: unknown gene